Transport [c, m] in Saccharomyces cerevisiae S288C
Subsystem of The Consensus Genome-Scale Metabolic Model of Yeast (hongzhonglu/digital_cell_course), a genome-scale metabolic model of Saccharomyces cerevisiae S288C. It holds 109 reactions and 26 genes.

1. 3-hexaprenyl-4,5-dihydroxybenzoate transport (r_1100)
   3-hexaprenyl-4,5-dihydroxybenzoic acid [cytoplasm] <=> 3-hexaprenyl-4,5-dihydroxybenzoic acid [mitochondrion]
   Evidence: PMID 11583838

2. ADP/ATP transporter (r_1110)
   ADP [cytoplasm] + ATP [mitochondrion] <=> ADP [mitochondrion] + ATP [cytoplasm]
   Genes: PET9 [YBL030C] or AAC3 [YBR085W] or AAC1 [YMR056C]
   Evidence: PMID 22672422, 7003152, 14998997

3. coenzyme A transport (r_1129)
   CoA [cytoplasm] => CoA [mitochondrion]
   Genes: LEU5 [YHR002W]
   Evidence: PMID 11158296

4. D-lactate transport (r_1137)
   (R)-lactate [cytoplasm] + H+ [cytoplasm] => (R)-lactate [mitochondrion] + H+ [mitochondrion]
   Evidence: PMID 14871487

5. D-lactate/pyruvate antiport (r_1138)
   (R)-lactate [cytoplasm] + pyruvate [mitochondrion] <=> (R)-lactate [mitochondrion] + pyruvate [cytoplasm]
   Evidence: PMID 14871487

6. pyruvate transport (r_2034)
   H+ [cytoplasm] + pyruvate [cytoplasm] => H+ [mitochondrion] + pyruvate [mitochondrion]
   Genes: (MPC1 [YGL080W] and MPC3 [YGR243W]) or (MPC1 [YGL080W] and MPC2 [YHR162W])
   Evidence: PMID 22628558

7. iron (II) transport (r_1179)
   iron(2+) [cytoplasm] => iron(2+) [mitochondrion]
   Genes: MRS3 [YJL133W] or MRS4 [YKR052C]
   Evidence: PMID 9660806

8. isopentenyl diphosphate transport (r_1182)
   isopentenyl diphosphate [cytoplasm] <=> isopentenyl diphosphate [mitochondrion]
   Evidence: PMID 11583838

9. L-glutamate transport (r_1194)
   L-glutamate [cytoplasm] => L-glutamate [mitochondrion]
   Genes: AGC1 [YPR021C]
   Evidence: PMID 14622413

10. NAD transport (r_1229)
   NAD [cytoplasm] => NAD [mitochondrion]
   Genes: YEA6 [YEL006W] or YIA6 [YIL006W]
   Evidence: PMID 16291748, 9169870

11. NAD transport (r_1230)
   dAMP [mitochondrion] + NAD [cytoplasm] => dAMP [cytoplasm] + NAD [mitochondrion]
   Genes: YIA6 [YIL006W]
   Evidence: PMID 16291748

12. NAD transport (r_1231)
   AMP [mitochondrion] + NAD [cytoplasm] => AMP [cytoplasm] + NAD [mitochondrion]
   Genes: YIA6 [YIL006W]
   Evidence: PMID 16291748

13. NAD transport (r_1232)
   dGMP [mitochondrion] + NAD [cytoplasm] => dGMP [cytoplasm] + NAD [mitochondrion]
   Genes: YIA6 [YIL006W]
   Evidence: PMID 16291748

14. ornithine transport (r_1237)
   H+ [cytoplasm] + ornithine [mitochondrion] => H+ [mitochondrion] + ornithine [cytoplasm]
   Genes: ORT1 [YOR130C]
   Evidence: PMID 10428783

15. oxaloacetate transport (r_1239)
   H+ [cytoplasm] + oxaloacetate [cytoplasm] => H+ [mitochondrion] + oxaloacetate [mitochondrion]
   Genes: OAC1 [YKL120W]

16. pentaprenyl diphosphate transport (r_1242)
   pentaprenyl diphosphate [cytoplasm] <=> pentaprenyl diphosphate [mitochondrion]
   Evidence: PMID 11583838

17. phosphate transport (r_1245)
   H+ [cytoplasm] + phosphate [cytoplasm] => H+ [mitochondrion] + phosphate [mitochondrion]
   Genes: PIC2 [YER053C] or MIR1 [YJR077C]

18. succinate-fumarate transport (r_1265)
   fumarate [mitochondrion] + succinate [cytoplasm] => fumarate [cytoplasm] + succinate [mitochondrion]
   Genes: SFC1 [YJR095W]
   Evidence: PMID 9395087

19. 2-dehydro-3-deoxy-D-arabino-heptonate7-phohsphate transport (r_1567)
   7-phospho-2-dehydro-3-deoxy-D-arabino-heptonic acid [cytoplasm] <=> 7-phospho-2-dehydro-3-deoxy-D-arabino-heptonic acid [mitochondrion]

20. 2-dehydropantoate transport (r_1568)
   2-dehydropantoate [cytoplasm] <=> 2-dehydropantoate [mitochondrion]

21. 2-isopropylmalate transport (r_1574)
   2-isopropylmalate [cytoplasm] <=> 2-isopropylmalate [mitochondrion]
   Genes: OAC1 [YKL120W]

22. 2-methyl-1-butanol transport (r_1576)
   2-methylbutanol [cytoplasm] <=> 2-methylbutanol [mitochondrion]

23. 2-methylbutanal transport (r_1579)
   2-methylbutanal [cytoplasm] <=> 2-methylbutanal [mitochondrion]

24. 2-methylpropanal transport (r_1583)
   isobutyraldehyde [cytoplasm] <=> isobutyraldehyde [mitochondrion]

25. 2-oxobutanoate transporter (r_1585)
   2-oxobutanoate [cytoplasm] <=> 2-oxobutanoate [mitochondrion]
   Genes: AQR1 [YNL065W] or JEN1 [YKL217W]

26. 2-phenylethanol transport (r_1591)
   2-phenylethanol [mitochondrion] <=> 2-phenylethanol [cytoplasm]

27. 3-carboxy-4-methyl-2-oxopentanoate transport (r_1595)
   (2S)-2-isopropyl-3-oxosuccinate [cytoplasm] <=> (2S)-2-isopropyl-3-oxosuccinate [mitochondrion]

28. 3-methyl-2-oxopentanoate transport (r_1596)
   (S)-3-methyl-2-oxopentanoate [cytoplasm] <=> (S)-3-methyl-2-oxopentanoate [mitochondrion]

29. 3-methylbutanal transport (r_1600)
   3-methylbutanal [cytoplasm] <=> 3-methylbutanal [mitochondrion]
   Note: MetaNetX ID curated (PR #220)

30. 3-octaprenyl-4-hydroxybenzoate transport (r_1601)
   3-hexaprenyl-4-hydroxybenzoic acid [cytoplasm] <=> 3-hexaprenyl-4-hydroxybenzoic acid [mitochondrion]

31. 4-aminobenzoate transport (r_1606)
   4-aminobenzoate [cytoplasm] <=> 4-aminobenzoate [mitochondrion]

32. 4-aminobutanal transport (r_1607)
   4-aminobutanal [cytoplasm] <=> 4-aminobutanal [mitochondrion]

33. 4-aminobutyrate transport (r_1608)
   gamma-aminobutyrate [cytoplasm] <=> gamma-aminobutyrate [mitochondrion]

34. 4-hydroxy-2-oxoglutarate transport (r_1609)
   4-hydroxy-2-oxoglutarate [cytoplasm] <=> 4-hydroxy-2-oxoglutarate [mitochondrion]

35. 4-hydroxybenzoate transport (r_1611)
   4-hydroxybenzoate [cytoplasm] <=> 4-hydroxybenzoate [mitochondrion]

36. 5-aminolevulinate transport (r_1622)
   5-aminolevulinate [cytoplasm] <=> 5-aminolevulinate [mitochondrion]

37. acetaldehyde transport (r_1632)
   acetaldehyde [mitochondrion] <=> acetaldehyde [cytoplasm]

38. adenine transport (r_1640)
   adenine [cytoplasm] <=> adenine [mitochondrion]

39. asparagine transport (r_1658)
   L-asparagine [cytoplasm] => L-asparagine [mitochondrion]
   Genes: GNP1 [YDR508C]

40. CO2 transport (r_1696)
   CO2 [cytoplasm] <=> CO2 [mitochondrion]

41. D-erythrose 4-phosphate transport (r_1708)
   D-erythrose 4-phosphate [cytoplasm] <=> D-erythrose 4-phosphate [mitochondrion]

42. dhnpt transport (r_1738)
   7,8-dihydroneopterin [cytoplasm] <=> 7,8-dihydroneopterin [mitochondrion]

43. dihydrofolate transport (r_1743)
   dihydrofolic acid [cytoplasm] <=> dihydrofolic acid [mitochondrion]

44. dihydropteroate transport (r_1745)
   7,8-dihydropteroate [cytoplasm] <=> 7,8-dihydropteroate [mitochondrion]
   Note: MetaNetX ID curated (PR #220)

45. dihydroxyacetone phosphate transport (r_1746)
   dihydroxyacetone phosphate [mitochondrion] <=> dihydroxyacetone phosphate [cytoplasm]
   Evidence: PMID 22672422

46. ethanol transport, mitochondrial (r_1763)
   ethanol [cytoplasm] <=> ethanol [mitochondrion]

47. farnesyl diphosphate transport (r_1766)
   farnesyl diphosphate [cytoplasm] <=> farnesyl diphosphate [mitochondrion]

48. formate transport (r_1794)
   formate [mitochondrion] => formate [cytoplasm]

49. glycerol-3-phosphate shuttle (r_1809)
   glycerol 3-phosphate [cytoplasm] <=> glycerol 3-phosphate [mitochondrion]
   Evidence: PMID 22672422

50. glycine transport (r_1811)
   L-glycine [cytoplasm] <=> L-glycine [mitochondrion]
   Genes: YMC1 [YPR058W]

51. glycoaldehyde transport (r_1812)
   glycolaldehyde [cytoplasm] <=> glycolaldehyde [mitochondrion]

52. guanine transport (r_1819)
   guanine [cytoplasm] <=> guanine [mitochondrion]

53. guanosine transport (r_1822)
   guanosine [cytoplasm] => guanosine [mitochondrion]

54. hydroxymethylglutaryl-CoA transport (r_1840)
   3-hydroxy-3-methylglutaryl-CoA [cytoplasm] <=> 3-hydroxy-3-methylglutaryl-CoA [mitochondrion]

55. indole-3-acetaldehyde transport (r_1844)
   indol-3-ylacetaldehyde [cytoplasm] <=> indol-3-ylacetaldehyde [mitochondrion]

56. indole-3-acetate transport (r_1846)
   indole-3-acetate [cytoplasm] <=> indole-3-acetate [mitochondrion]

57. isoamyl alcohol transport (r_1864)
   isoamylol [cytoplasm] <=> isoamylol [mitochondrion]

58. isobutyl alcohol transport (r_1869)
   isobutanol [cytoplasm] <=> isobutanol [mitochondrion]

59. L-alanine transport (r_1874)
   L-alanine [mitochondrion] => L-alanine [cytoplasm]

60. L-erythro-4-hydroxyglutamate transport (r_1884)
   erythro-4-hydroxy-L-glutamic acid [cytoplasm] <=> erythro-4-hydroxy-L-glutamic acid [mitochondrion]

61. L-isoleucine transport (r_1898)
   L-isoleucine [mitochondrion] => L-isoleucine [cytoplasm]

62. L-proline transport (r_1905)
   L-proline [cytoplasm] <=> L-proline [mitochondrion]

63. methionine transport (r_1935)
   L-methionine [mitochondrion] => L-methionine [cytoplasm]
   Genes: GNP1 [YDR508C]

64. NH3 transport (r_1965)
   ammonium [cytoplasm] <=> ammonium [mitochondrion]

65. O2 transport (r_1978)
   oxygen [cytoplasm] <=> oxygen [mitochondrion]

66. panthetheine 4'-phosphate transport (r_1996)
   pantetheine 4'-phosphate [cytoplasm] <=> pantetheine 4'-phosphate [mitochondrion]

67. phenylacetaldehyde transport (r_2003)
   phenylacetaldehyde [cytoplasm] <=> phenylacetaldehyde [mitochondrion]

68. phenylalanine transport (r_2004)
   L-phenylalanine [cytoplasm] => L-phenylalanine [mitochondrion]

69. protoporphyrinogen IX transport (r_2022)
   protoporphyrinogen [cytoplasm] <=> protoporphyrinogen [mitochondrion]

70. PRPP transport (r_2023)
   PRPP [cytoplasm] <=> PRPP [mitochondrion]

71. pyrophosphate transport (r_2032)
   diphosphate [cytoplasm] <=> diphosphate [mitochondrion]

72. quinolinate transport (r_2036)
   quinolinate [cytoplasm] <=> quinolinate [mitochondrion]

73. riboflavin transport (r_2039)
   riboflavin [cytoplasm] => riboflavin [mitochondrion]

74. S-adenosyl-L-homocysteine transport (r_2042)
   S-adenosyl-L-homocysteine [cytoplasm] <=> S-adenosyl-L-homocysteine [mitochondrion]

75. serine transport (r_2045)
   L-serine [cytoplasm] <=> L-serine [mitochondrion]
   Genes: GNP1 [YDR508C]

76. threonine transport (r_2072)
   L-threonine [cytoplasm] => L-threonine [mitochondrion]
   Genes: GNP1 [YDR508C]

77. tryptophan transport (r_2082)
   L-tryptophan [cytoplasm] => L-tryptophan [mitochondrion]

78. tryptophol transport (r_2085)
   tryptophol [cytoplasm] <=> tryptophol [mitochondrion]

79. tyrosine transport (r_2086)
   L-tyrosine [cytoplasm] => L-tyrosine [mitochondrion]

80. valine transport (r_2093)
   L-valine [cytoplasm] <=> L-valine [mitochondrion]

81. water diffusion (r_2096)
   H2O [cytoplasm] <=> H2O [mitochondrion]

82. proton leak (r_2129)
   H+ [cytoplasm] => H+ [mitochondrion]
   Evidence: PMID 22672422

83. heme a transport (r_4040)
   heme a [mitochondrion] <=> heme a [cytoplasm]

84. Iron-sulfur clusters transporter ATM1, mitochondrial (r_4337)
   ATP [mitochondrion] + H2O [mitochondrion] + porphyrin [mitochondrion] <=> ADP [mitochondrion] + H+ [mitochondrion] + phosphate [mitochondrion] + porphyrin [cytoplasm]
   Genes: ATM1 [YMR301C]
   Note: added after new annotation (PR #142)

85. N-acetyl-L-glutamate transport (r_4476)
   N-acetyl-L-glutamate [cytoplasm] <=> N-acetyl-L-glutamate [mitochondrion]
   Note: added after the Biolog update (PR #149); N-acetyl-L-glutamate_N Source

86. nicotinate transport (r_4605)
   H+ [cytoplasm] + nicotinate [cytoplasm] <=> H+ [mitochondrion] + nicotinate [mitochondrion]
   Note: added after Gapfilling (PR #185); seed:rxn12806; unknown transporter

87. propionyl-CoA transport (r_4608)
   ATP [cytoplasm] + H2O [cytoplasm] + propionyl-CoA [cytoplasm] => ADP [mitochondrion] + H+ [mitochondrion] + phosphate [mitochondrion] + propionyl-CoA [mitochondrion]
   Note: added after Gapfilling (PR #185); unknown transporter

88. oleate transport (r_4613)
   oleate [cytoplasm] <=> oleate [mitochondrion]
   Note: added after Gapfilling (PR #185); rhea:33655; unknown transporter

89. L-glutamine transport (r_4615)
   L-glutamine [cytoplasm] <=> L-glutamine [mitochondrion]
   Note: added after Gapfilling (PR #185); seed:rxn08625; unknown transporter

90. O-acetyl-L-serine transport (r_4621)
   O-acetyl-L-serine [cytoplasm] <=> O-acetyl-L-serine [mitochondrion]
   Note: added after Gapfilling (PR #185); rhea:29659;unknown transporter

91. hydrogen sulfide transport (r_4622)
   hydrogen sulfide [cytoplasm] <=> hydrogen sulfide [mitochondrion]
   Note: added after Gapfilling (PR #185); seed:rxn08689; unknown transporter

92. L-cysteinylglycine transport (r_4623)
   H+ [cytoplasm] + L-cysteinylglycine [cytoplasm] <=> H+ [mitochondrion] + L-cysteinylglycine [mitochondrion]
   Note: added after Gapfilling (PR #185); seed:rxn05529; unknown transporter

93. thiosulfate transport (r_4625)
   thiosulfate [cytoplasm] <=> thiosulfate [mitochondrion]
   Note: added after Gapfilling (PR #185); rhea:32807; unknown transporter

94. sulphite transport (r_4626)
   sulphite [cytoplasm] <=> sulphite [mitochondrion]
   Note: added after Gapfilling (PR #185); seed:rxn09260; unknown transporter

95. ethyl hexanoate transport, mitochondrial (r_4634)
   ethyl hexanoate [mitochondrion] <=> ethyl hexanoate [cytoplasm]
   Note: added for FA ester pathways (PR #190)

96. ethyl octanoate transport, mitochondrial (r_4635)
   ethyl octanoate [mitochondrion] <=> ethyl octanoate [cytoplasm]
   Note: added for FA ester pathways (PR #190)

97. ethyl butanoate transport, mitochondrial (r_4636)
   ethyl butanoate [mitochondrion] <=> ethyl butanoate [cytoplasm]
   Note: added for FA ester pathways (PR #190)

98. hexyl acetate transport, mitochondrial (r_4637)
   hexyl acetate [mitochondrion] => hexyl acetate [cytoplasm]
   Note: added for FA ester pathways (PR #190)

99. ethyl decanoate transport, mitochondrial (r_4638)
   ethyl decanoate [mitochondrion] => ethyl decanoate [cytoplasm]
   Note: added for FA ester pathways (PR #190)

100. ethyl acetate transport, mitochondrial (r_4650)
   ethyl acetate [mitochondrion] => ethyl acetate [cytoplasm]
   Note: added for FA ester pathways (PR #190)

101. 1-propyl alcohol transport, mitochondrial (r_4655)
   propanol [mitochondrion] <=> propanol [cytoplasm]
   Note: added for FA ester pathways (PR #190)

102. methionol transport, mitochondrial (r_4664)
   methionol [mitochondrion] <=> methionol [cytoplasm]
   Note: added for FA ester pathways (PR #190)

103. tyrosol transport, mitochondrial (r_4673)
   tyrosol [mitochondrion] <=> tyrosol [cytoplasm]
   Note: added for FA ester pathways (PR #190)

104. ethyl propionate transport, mitochondrial (r_4697)
   ethyl propionate [mitochondrion] <=> ethyl propionate [cytoplasm]
   Note: added for FA ester pathways (PR #190)

105. polyphosphate transport, c-m (r_4745)
   H+ [cytoplasm] + polyphosphate [cytoplasm] <=> H+ [mitochondrion] + polyphosphate [mitochondrion]
   Note: Volatile esters and polyphosphate curation (PR #337)

106. 2-oxoadipate and 2-oxoglutarate transport (r_1099)
   2-oxoadipic acid [mitochondrion] + 2-oxoglutarate [cytoplasm] <=> 2-oxoadipic acid [cytoplasm] + 2-oxoglutarate [mitochondrion]
   Genes: ODC2 [YOR222W] or ODC1 [YPL134C]
   Evidence: PMID 16844075, 11013234

107. AKG transporter, mitochonrial (r_1112)
   2-oxoglutarate [cytoplasm] + citrate [mitochondrion] <=> 2-oxoglutarate [mitochondrion] + citrate [cytoplasm]
   Genes: YHM2 [YMR241W]
   Evidence: PMID 20371607

108. oxoglutarate/malate exchange (r_2132)
   (S)-malate [cytoplasm] + 2-oxoglutarate [mitochondrion] => (S)-malate [mitochondrion] + 2-oxoglutarate [cytoplasm]
   Genes: ODC2 [YOR222W] or ODC1 [YPL134C]
   Evidence: PMID 16844075

109. citrate transport (r_1127)
   citrate [cytoplasm] + phosphoenolpyruvate [mitochondrion] <=> citrate [mitochondrion] + phosphoenolpyruvate [cytoplasm]
   Genes: CTP1 [YBR291C]

Genes: ODC2, ODC1, PET9, AAC3, AAC1, YHM2, CTP1, LEU5, MRS3, MRS4, AGC1, YEA6, YIA6, ORT1, OAC1, PIC2, MIR1, SFC1, AQR1, JEN1, GNP1, YMC1, MPC1, MPC3, MPC2, ATM1